Thiamine metabolism in Chlamydia trachomatis D/SotonD6
Subsystem of Path2Models BMID000000142357, a genome-scale metabolic model of Chlamydia trachomatis D/SotonD6. It holds 3 reactions and 5 genes.
The model assigns no subsystems; reactions are grouped by the KEGG pathway of their KEGG reaction, so a group may be only a fragment of its pathway. Arrows are two-way because the pipeline did not curate directions.

1. L-cysteine:[ThiI] sulfurtransferase, EC 2.8.1.7
   L-cysteine zwitterion + [Enzyme]-cysteine ⇌ L-alanine zwitterion + [Enzyme]-S-sulfanylcysteine  (intracellular)
   Genes: SOTOND6_00267 or SOTOND6_00731 or SOTOND6_00766
   KEGG R07460

2. 1-Deoxy-D-xylulose-5-phosphate pyruvate-lyase (carboxylating), EC 2.2.1.7
   H(+) + pyruvate + D-glyceraldehyde 3-phosphate ⇌ CO(2) + 1-deoxy-D-xylulose 5-phosphate(2-)  (intracellular)
   Genes: SOTOND6_00346 or MetaCyc_GJU4_350_MONOMER
   KEGG R05636

3. 2-(2-carboxy-4-methylthiazol-5-yl)ethyl phosphate isomerase, EC 5.3.99.10
   2-(2-carboxy-4-methylthiazol-5-yl)ethyl phosphate ⇌ (R,Z)- 2-(2-carboxy-4-methylthiazol-5(2H)-ylidene)ethyl phosphate  (intracellular)
   KEGG R09977

Genes: SOTOND6_00267, SOTOND6_00731, SOTOND6_00766, SOTOND6_00346, MetaCyc_GJU4_350_MONOMER